One subsystem of GCF_012317185.1 (pascalaldo/bigg_models_data), a genome-scale metabolic model of an organism or community that the file does not name: 17 reactions and 15 genes.
The model file names no subsystems; reactions are grouped by the subsystem or pathway that their identifiers have in BiGG, VMH, KEGG or MetaCyc, so a group may be only a fragment of its pathway.

1. Dihydroxy-acid dehydratase (2,3-dihydroxy-3-methylbutanoate), EC 4.2.1.9
   (R)-2,3-Dihydroxy-3-methylbutanoate → 3-Methyl-2-oxobutanoate + H2O  (cytosol)
   Genes: CLOINNGCF_012317185_11340

2. 2-isopropylmalate synthase, EC 2.3.3.13
   3-Methyl-2-oxobutanoate + Acetyl-CoA + H2O → 3-Carboxy-3-hydroxy-4-methylpentanoate + CoA + H+  (cytosol)
   Genes: CLOINNGCF_012317185_13915

3. 2-isopropylmalate hydratase, EC 4.2.1.33
   2-Isopropylmaleate + H2O ⇌ 3-Carboxy-3-hydroxy-4-methylpentanoate  (cytosol)
   Genes: CLOINNGCF_012317185_13905 and CLOINNGCF_012317185_13910

4. Valine transaminase, EC 2.6.1.42, 2.6.1.6
   2-Oxoglutarate + L-Valine ⇌ 3-Methyl-2-oxobutanoate + L-Glutamate  (cytosol)
   Genes: CLOINNGCF_012317185_12015

5. Valine-pyruvate aminotransferase, EC 2.6.1.66
   3-Methyl-2-oxobutanoate + L-Alanine ⇌ Pyruvate + L-Valine  (cytosol)
   Genes: CLOINNGCF_012317185_08785

6. 2-aceto-2-hydroxybutanoate synthase, EC 2.2.1.6
   2-Oxobutanoate + H+ + Pyruvate → (S)-2-Aceto-2-hydroxybutanoate + CO2  (cytosol)
   Genes: CLOINNGCF_012317185_11355 or CLOINNGCF_012317185_21845 or CLOINNGCF_012317185_21850 or (CLOINNGCF_012317185_11355 and CLOINNGCF_012317185_21845) or (CLOINNGCF_012317185_21845 and CLOINNGCF_012317185_21850)

7. Ketol-acid reductoisomerase (2-Acetolactate), EC 1.1.1.86
   (S)-2-Aceto-2-hydroxybutanoate + H+ + NADPH ⇌ (R)-2,3-Dihydroxy-3-methylpentanoate + NADP+  (cytosol)
   Genes: CLOINNGCF_012317185_11345

8. Dihydroxy-acid dehydratase (2,3-dihydroxy-3-methylpentanoate), EC 4.2.1.9
   (R)-2,3-Dihydroxy-3-methylpentanoate → (S)-3-Methyl-2-oxopentanoate + H2O  (cytosol)
   Genes: CLOINNGCF_012317185_11340

9. Isoleucine transaminase, EC 2.6.1.42
   2-Oxoglutarate + L-Isoleucine ⇌ (S)-3-Methyl-2-oxopentanoate + L-Glutamate  (cytosol)
   Genes: CLOINNGCF_012317185_12015

10. Leucine transaminase, EC 2.6.1.42, 2.6.1.6, 2.6.1.67
   2-Oxoglutarate + L-Leucine ⇌ 4-Methyl-2-oxopentanoate + L-Glutamate  (cytosol)
   Genes: CLOINNGCF_012317185_12015

11. Acetolactate synthase, EC 2.2.1.6
   H+ + 2 Pyruvate → (S)-2-Acetolactate + CO2  (cytosol)
   Genes: CLOINNGCF_012317185_11355 or CLOINNGCF_012317185_21845 or CLOINNGCF_012317185_21850 or (CLOINNGCF_012317185_21845 and CLOINNGCF_012317185_21850)

12. Ketol-acid reductoisomerase (2,3-dihydroxy-3-methylbutanoate), EC 1.1.1.383, 1.1.1.86
   (R)-2,3-Dihydroxy-3-methylbutanoate + NADP+ ⇌ (S)-2-Acetolactate + H+ + NADPH  (cytosol)
   Genes: CLOINNGCF_012317185_11345

13. 3-isopropylmalate dehydrogenase, EC 1.1.1.85
   3-Carboxy-2-hydroxy-4-methylpentanoate + NAD+ → 3-Carboxy-4-methyl-2-oxopentanoate + H+ + NADH  (cytosol)
   Genes: CLOINNGCF_012317185_13900 or CLOINNGCF_012317185_15560

14. 2-Oxo-4-methyl-3-carboxypentanoate decarboxylation, EC 1.1.1.85
   3-Carboxy-4-methyl-2-oxopentanoate + H+ → 4-Methyl-2-oxopentanoate + CO2  (cytosol)
   Genes: CLOINNGCF_012317185_13900 or CLOINNGCF_012317185_15560 (can also be spontaneous)

15. 3-isopropylmalate dehydratase, EC 4.2.1.33
   3-Carboxy-2-hydroxy-4-methylpentanoate ⇌ 2-Isopropylmaleate + H2O  (cytosol)
   Genes: CLOINNGCF_012317185_13905 and CLOINNGCF_012317185_13910

16. MB2CFO
   FAD + 2-methylbutanoyl-CoA → Trans-2-Methylbut-2-enoyl-CoA + FADH2 + 4 H+  (cytosol)
   Genes: CLOINNGCF_012317185_12475

17. L-threonine deaminase, EC 4.3.1.19
   L-Threonine → 2-Oxobutanoate + Ammonium  (cytosol)
   Genes: CLOINNGCF_012317185_07590 or CLOINNGCF_012317185_11360

Subsystem: Valine, leucine, and isoleucine metabolism